Taurine and hypotaurine metabolism in Enterococcus mundtii
Subsystem of 53346.53 (emmamglass/Bacterial_Pathogens_GENRE_Database), a genome-scale metabolic model of Enterococcus mundtii. It holds 4 reactions and 6 genes.
The model file names no subsystems; reactions are grouped by the subsystem or pathway that their identifiers have in BiGG, VMH, KEGG or MetaCyc, so a group may be only a fragment of its pathway.
Identifiers like achr:C2U31_11105 are KEGG genes, often of other species, which seem to stand in for this genome's matching genes.

1. Acetate Kinase (Ec:2.7.2.1) (rxn34299_c), EC 2.7.2.15
   ATP + Acetate <-> Acetylphosphate + ADP  (cytosol)
   Genes: achr:C2U31_11105 or emu:EMQU_2620

2. Acetyl-Coa:Phosphate Acetyltransferase (rxn34298_c), EC 2.3.1.8
   Phosphate + Acetyl-CoA <-> CoA + Acetylphosphate  (cytosol)
   Genes: emu:EMQU_2119 or rtg:NCTC13098_06494 or emu:EMQU_2202

3. 3-Sulfino-L-alanine carboxy-lyase (rxn01784_c), EC 4.1.1.15, 4.1.1.29
   3-Sulfinoalanine + H+ -> Hypotaurine + CO2  (cytosol)
   Genes: vni:VIBNI_A2557

4. 3-Sulfo-L-Alanine Carboxy-Lyase (Taurine-Forming) (rxn01231_c), EC 4.1.1.-, 4.1.1.15, 4.1.1.29
   L-Cysteate + H+ -> Taurine + CO2  (cytosol)
   Genes: vni:VIBNI_A2557

Genes: achr:C2U31_11105, emu:EMQU_2620, vni:VIBNI_A2557, emu:EMQU_2119, rtg:NCTC13098_06494, emu:EMQU_2202